One subsystem of AGORA2 Weissella koreensis KACC 15510, a genome-scale metabolic model of Weissella koreensis KACC 15510, version 2.01: 3 reactions and 1 gene.

- H2O + 1D-myo-inositol 1-phosphate(2-) => myo-inositol + phosphate in the cytosol. Myo-Inositol 1-Phosphatase (EC 3.1.3.25), encoded by WKK_RS00450.
- H2O + 1D-myo-inositol 3-phosphate(2-) => myo-inositol + phosphate in the cytosol. Myo-Inositol 3-Phosphatase (EC 3.1.3.25), encoded by WKK_RS00450.
- H2O + 1D-myo-inositol 4-phosphate(2-) => myo-inositol + phosphate in the cytosol. Myo-Inositol 4-Phosphatase (EC 3.1.3.25), encoded by WKK_RS00450.

Subsystem: Inositol phosphate metabolism